Lactobacillus hokkaidonensis JCM 18461 (Tjmoutinho/Lactobacillus): Transport
Organism: Paucilactobacillus hokkaidonensis JCM 18461
96 reactions and 97 genes.
The model file names no subsystems; reactions are grouped by the subsystem or pathway that their identifiers have in BiGG, VMH, KEGG or MetaCyc, so a group may be only a fragment of its pathway.

1. hydrogenase (ubiquinone-8: 2 protons) (rxn10118_c), EC 1.18.99.1
   2 H+ [cytosol] + H2 [cytosol] + Ubiquinone-8 [cytosol] -> 2 H+ [extracellular] + Ubiquinol-8 [cytosol]
   Genes: 1291742_._4_._peg_._640 or 1291742_._4_._peg_._641 or 1291742_._4_._peg_._642

2. L-methionine R-oxide transport via ABC system (rxn05614_c)
   H2O [cytosol] + ATP [cytosol] + L-methionine R-oxide [extracellular] -> ADP [cytosol] + Phosphate [cytosol] + H+ [cytosol] + L-methionine R-oxide [cytosol]
   Genes: (1291742_._4_._peg_._808 or 1291742_._4_._peg_._880) and (1291742_._4_._peg_._810 or 1291742_._4_._peg_._878)

3. Lead (Pb+2) ABC transporter (rxn10344_c)
   H2O [cytosol] + ATP [cytosol] + Pb [cytosol] -> ADP [cytosol] + Phosphate [cytosol] + H+ [cytosol] + Pb [extracellular]
   Genes: 1291742_._4_._peg_._105 or 1291742_._4_._peg_._106 or 1291742_._4_._peg_._107 or 1291742_._4_._peg_._2069 or 1291742_._4_._peg_._2070 or 1291742_._4_._peg_._2249 or 1291742_._4_._peg_._91 or 1291742_._4_._peg_._92

4. glycine transport in/out via proton symport (rxn05582_c), EC 2.A.3.1.-
   Glycine [extracellular] + H+ [extracellular] <-> Glycine [cytosol] + H+ [cytosol]
   Genes: 1291742_._4_._peg_._1665 or 1291742_._4_._peg_._241 or 1291742_._4_._peg_._242 or 1291742_._4_._peg_._3584

5. salicin transport via PEP:Pyr PTS (rxn05647_c)
   Phosphoenolpyruvate [cytosol] + Salicin [extracellular] <-> Pyruvate [cytosol] + Salicin-6P [cytosol]
   Genes: 1291742_._4_._peg_._3361 or 1291742_._4_._peg_._3362 or 1291742_._4_._peg_._3363

6. D-glucosamine transport via PEP:Pyr PTS (rxn05569_c)
   Phosphoenolpyruvate [cytosol] + GLUM [extracellular] <-> Pyruvate [cytosol] + D-Glucosamine phosphate [cytosol]
   Genes: 1291742_._4_._peg_._3361 or 1291742_._4_._peg_._3362 or 1291742_._4_._peg_._3363

7. D-fructose transport via PEP:Pyr PTS (rxn05560_c)
   Phosphoenolpyruvate [cytosol] + D-Fructose [extracellular] <-> Pyruvate [cytosol] + D-fructose-1-phosphate [cytosol]
   Genes: 1291742_._4_._peg_._3361 or 1291742_._4_._peg_._3362 or 1291742_._4_._peg_._3363

8. mannitol transport via PEP:Pyr PTS (rxn05617_c)
   Phosphoenolpyruvate [cytosol] + D-Mannitol [extracellular] <-> Pyruvate [cytosol] + D-mannitol-1-phosphate [cytosol]
   Genes: 1291742_._4_._peg_._3361 or 1291742_._4_._peg_._3362 or 1291742_._4_._peg_._3363

9. maltose transport via PEP:Pyr PTS (rxn05607_c)
   Phosphoenolpyruvate [cytosol] + Maltose [extracellular] <-> Pyruvate [cytosol] + maltose-6-phosphate [cytosol]
   Genes: 1291742_._4_._peg_._3361 or 1291742_._4_._peg_._3362 or 1291742_._4_._peg_._3363

10. sucrose transport via PEP:Pyr PTS (rxn05655_c)
   Phosphoenolpyruvate [cytosol] + Sucrose [extracellular] <-> Pyruvate [cytosol] + 6-Phosphosucrose [cytosol]
   Genes: 1291742_._4_._peg_._3361 or 1291742_._4_._peg_._3362 or 1291742_._4_._peg_._3363

11. Galactitol transport via PEP:Pyr PTS (rxn05567_c)
   Phosphoenolpyruvate [cytosol] + Dulcose [extracellular] <-> Pyruvate [cytosol] + Galactitol 1-phosphate [cytosol]
   Genes: 1291742_._4_._peg_._3361 or 1291742_._4_._peg_._3362 or 1291742_._4_._peg_._3363

12. N-Acetyl-D-glucosamine transport via PEP:Pyr PTS (rxn05485_c)
   Phosphoenolpyruvate [cytosol] + N-Acetyl-D-glucosamine [extracellular] <-> Pyruvate [cytosol] + N-Acetyl-D-glucosamine 6-phosphate [cytosol]
   Genes: (1291742_._4_._peg_._3361 or 1291742_._4_._peg_._3362 or 1291742_._4_._peg_._3363) and 1291742_._4_._peg_._635 and 1291742_._4_._peg_._635

13. arbutin transport via PEP:Pyr PTS (rxn05501_c)
   Phosphoenolpyruvate [cytosol] + Ursin [extracellular] <-> Pyruvate [cytosol] + Arbutin-6P [cytosol]
   Genes: 1291742_._4_._peg_._3361 or 1291742_._4_._peg_._3362 or 1291742_._4_._peg_._3363

14. D-sorbitol transport via PEP:Pyr PTS (rxn10184_c)
   Phosphoenolpyruvate [cytosol] + Sorbitol [extracellular] <-> Pyruvate [cytosol] + Sorbitol 6-phosphate [cytosol]
   Genes: 1291742_._4_._peg_._3361 or 1291742_._4_._peg_._3362 or 1291742_._4_._peg_._3363

15. D-mannose transport via PEP:Pyr PTS (rxn05610_c)
   Phosphoenolpyruvate [cytosol] + D-Mannose [extracellular] <-> Pyruvate [cytosol] + D-mannose-6-phosphate [cytosol]
   Genes: 1291742_._4_._peg_._3361 or 1291742_._4_._peg_._3362 or 1291742_._4_._peg_._3363

16. D-glucose transport via PEP:Pyr PTS (rxn05226_c)
   D-Glucose [extracellular] + Phosphoenolpyruvate [cytosol] <-> Pyruvate [cytosol] + D-glucose-6-phosphate [cytosol]
   Genes: 1291742_._4_._peg_._3361 or 1291742_._4_._peg_._3362 or 1291742_._4_._peg_._3363

17. trehalose transport via PEP:Pyr PTS (rxn02005_c)
   Phosphoenolpyruvate [cytosol] + TRHL [extracellular] <-> Pyruvate [cytosol] + Trehalose 6-phosphate [cytosol]
   Genes: 1291742_._4_._peg_._3361 or 1291742_._4_._peg_._3362 or 1291742_._4_._peg_._3363

18. Cadmium-translocating P-type ATPase (rxn05516_c), EC 3.6.3.3, 3.6.3.46, 3.A.3.-.-
   H2O [cytosol] + ATP [cytosol] + Cd2+ [cytosol] -> ADP [cytosol] + Phosphate [cytosol] + H+ [cytosol] + Cd2+ [extracellular]
   Genes: 1291742_._4_._peg_._105 or 1291742_._4_._peg_._106 or 1291742_._4_._peg_._107 or 1291742_._4_._peg_._2069 or 1291742_._4_._peg_._2070 or 1291742_._4_._peg_._2249 or 1291742_._4_._peg_._91 or 1291742_._4_._peg_._92

19. H2Ot5 (rxn05319_c)
   H2O [cytosol] -> H2O [extracellular]

20. Na+/glutamate symport (rxn05298_c)
   L-Glutamate [extracellular] + Na+ [extracellular] <-> L-Glutamate [cytosol] + Na+ [cytosol]
   Genes: (1291742_._4_._peg_._1200 or 1291742_._4_._peg_._950) or (1291742_._4_._peg_._1131 or 1291742_._4_._peg_._1132)

21. NAD(P) transhydrogenase (rxn10125_c), EC 1.6.1.1
   NADH [cytosol] + NADP [cytosol] + 2 H+ [extracellular] <-> NAD [cytosol] + NADPH [cytosol] + 2 H+ [cytosol]
   Genes: (1291742_._4_._peg_._1521 or 1291742_._4_._peg_._1523) and 1291742_._4_._peg_._1524

22. L-arabinose transport via proton symport (rxn05500_c)
   H+ [extracellular] + L-Arabinose [extracellular] <-> H+ [cytosol] + L-Arabinose [cytosol]
   Genes: 1291742_._4_._peg_._372

23. D-gluconate transport via proton symport, reversible (rxn05571_c)
   H+ [extracellular] + GLCN [extracellular] <-> H+ [cytosol] + GLCN [cytosol]
   Genes: 1291742_._4_._peg_._2285 or 1291742_._4_._peg_._2286 or 1291742_._4_._peg_._2287 or 1291742_._4_._peg_._2362 or 1291742_._4_._peg_._2363 or 1291742_._4_._peg_._2364

24. Ammonia transport via diffusion (rxn05466_c)
   NH3 [extracellular] <-> NH3 [cytosol]
   Genes: 1291742_._4_._peg_._1218

25. hexanesulfonate transport via ABC system (rxn05585_c)
   H2O [cytosol] + ATP [cytosol] + hexanesulfonate [extracellular] -> ADP [cytosol] + Phosphate [cytosol] + H+ [cytosol] + hexanesulfonate [cytosol]
   Genes: 1291742_._4_._peg_._2842 or 1291742_._4_._peg_._2843

26. phosphate-transporting ATPase (rxn05145_c), EC 3.6.3.27, 3.A.1.7.-, 7.3.2.1
   H2O [cytosol] + ATP [cytosol] + Phosphate [extracellular] <-> ADP [cytosol] + 2 Phosphate [cytosol] + H+ [cytosol]
   Genes: (1291742_._4_._peg_._1389 or 1291742_._4_._peg_._1390 or 1291742_._4_._peg_._1391 or 1291742_._4_._peg_._1392) and 1291742_._4_._peg_._1394 and 1291742_._4_._peg_._1395 and 1291742_._4_._peg_._1396

27. nonpolar-amino-acid-transporting ATPase (rxn05219_c), EC 3.6.3.22
   H2O [cytosol] + ATP [cytosol] + L-Methionine [extracellular] -> ADP [cytosol] + Phosphate [cytosol] + L-Methionine [cytosol] + H+ [cytosol]
   Genes: (1291742_._4_._peg_._808 or 1291742_._4_._peg_._880) and (1291742_._4_._peg_._810 or 1291742_._4_._peg_._878)

28. cytochrome oxidase bo3 (ubiquinol-8: 2.5 protons) (rxn10113_c)
   0.5 O2 [cytosol] + 2.5 H+ [cytosol] + Ubiquinol-8 [cytosol] -> H2O [cytosol] + 2.5 H+ [extracellular] + Ubiquinone-8 [cytosol]
   Genes: (1291742_._4_._peg_._640 or 1291742_._4_._peg_._641 or 1291742_._4_._peg_._642) and 1291742_._4_._peg_._643

29. Choline ABC transport (rxn05184_c)
   H2O [cytosol] + ATP [cytosol] + Choline sulfate [extracellular] -> ADP [cytosol] + Phosphate [cytosol] + H+ [cytosol] + Choline sulfate [cytosol]
   Genes: 1291742_._4_._peg_._1920

30. zinc transport via ABC system (rxn05150_c), EC 3.A.1.15.-, 7.2.2.s
   H2O [cytosol] + ATP [cytosol] + Zn2+ [extracellular] -> ADP [cytosol] + Phosphate [cytosol] + Zn2+ [cytosol] + H+ [cytosol]
   Genes: 1291742_._4_._peg_._2811

31. choline transport via ABC system (rxn05159_c)
   H2O [cytosol] + ATP [cytosol] + Choline [extracellular] -> ADP [cytosol] + Phosphate [cytosol] + H+ [cytosol] + Choline [cytosol]
   Genes: 1291742_._4_._peg_._1920

32. ethanesulfonate transport via ABC system (rxn05552_c)
   H2O [cytosol] + ATP [cytosol] + ethanesulfonate [extracellular] -> ADP [cytosol] + Phosphate [cytosol] + H+ [cytosol] + ethanesulfonate [cytosol]
   Genes: 1291742_._4_._peg_._2842 or 1291742_._4_._peg_._2843

33. ATP phosphohydrolase (taurine-importing) (rxn05172_c), EC 3.6.3.36, 3.A.1.17.-
   H2O [cytosol] + ATP [cytosol] + Taurine [extracellular] -> ADP [cytosol] + Phosphate [cytosol] + H+ [cytosol] + Taurine [cytosol]
   Genes: 1291742_._4_._peg_._2842 or 1291742_._4_._peg_._2843

34. 2-dehydro-3-deoxy-D-gluconate transport via proton symport, reversible (rxn05681_c)
   H+ [extracellular] + 2-keto-3-deoxygluconate [extracellular] <-> H+ [cytosol] + 2-keto-3-deoxygluconate [cytosol]
   Genes: 1291742_._4_._peg_._3163

35. D-serine transport via proton symport (rxn05649_c), EC 2.A.3.1.-
   H+ [extracellular] + D-Serine [extracellular] <-> H+ [cytosol] + D-Serine [cytosol]
   Genes: 1291742_._4_._peg_._1665 or 1291742_._4_._peg_._241 or 1291742_._4_._peg_._242 or 1291742_._4_._peg_._3584

36. SERt2 (rxn05307_c), EC 2.A.42.-.-
   L-Serine [extracellular] + H+ [extracellular] <-> L-Serine [cytosol] + H+ [cytosol]
   Genes: 1291742_._4_._peg_._1665 or 1291742_._4_._peg_._241 or 1291742_._4_._peg_._242 or 1291742_._4_._peg_._3584

37. D-xylose transport in via proton symport (rxn05671_c)
   H+ [extracellular] + Xylose [extracellular] <-> H+ [cytosol] + Xylose [cytosol]
   Genes: 1291742_._4_._peg_._372 or (1291742_._4_._peg_._180 or 1291742_._4_._peg_._2014 or 1291742_._4_._peg_._2015 or 1291742_._4_._peg_._2050 or 1291742_._4_._peg_._2051) or 1291742_._4_._peg_._186

38. D-methionine transport via ABC system (rxn05183_c), EC 7.4.2.j
   H2O [cytosol] + ATP [cytosol] + D-Methionine [extracellular] -> ADP [cytosol] + Phosphate [cytosol] + H+ [cytosol] + D-Methionine [cytosol]
   Genes: (1291742_._4_._peg_._808 or 1291742_._4_._peg_._880) and (1291742_._4_._peg_._810 or 1291742_._4_._peg_._878)

39. Butyro-betaine ABC transport (rxn05193_c)
   H2O [cytosol] + ATP [cytosol] + Butyro-betaine [extracellular] -> ADP [cytosol] + Phosphate [cytosol] + H+ [cytosol] + Butyro-betaine [cytosol]
   Genes: (1291742_._4_._peg_._1468 or 1291742_._4_._peg_._1469 or 1291742_._4_._peg_._3242 or 1291742_._4_._peg_._3243) and (1291742_._4_._peg_._1470 or 1291742_._4_._peg_._3242 or 1291742_._4_._peg_._3243) and 1291742_._4_._peg_._1471

40. Xanthine ion-coupled transport (rxn05202_c), EC 2.A.40.-.-
   H+ [extracellular] + XAN [extracellular] <-> H+ [cytosol] + XAN [cytosol]
   Genes: 1291742_._4_._peg_._1738 or 1291742_._4_._peg_._1739 or 1291742_._4_._peg_._2005

41. riboflavin transport in via proton symport (rxn05645_c)
   H+ [extracellular] + Riboflavin [extracellular] <-> H+ [cytosol] + Riboflavin [cytosol]
   Genes: 1291742_._4_._peg_._2977

42. D-alanine transport via proton symport (rxn05494_c), EC 2.A.3.1.-
   H+ [extracellular] + D-Alanine [extracellular] <-> H+ [cytosol] + D-Alanine [cytosol]
   Genes: (1291742_._4_._peg_._1665 or 1291742_._4_._peg_._241 or 1291742_._4_._peg_._242 or 1291742_._4_._peg_._3584) or (1291742_._4_._peg_._1665 or 1291742_._4_._peg_._241 or 1291742_._4_._peg_._242 or 1291742_._4_._peg_._3584)

43. D-galactose transport in via proton symport (rxn05566_c)
   H+ [extracellular] + Galactose [extracellular] <-> H+ [cytosol] + Galactose [cytosol]
   Genes: 1291742_._4_._peg_._372

44. monosaccharide-transporting ATPase (rxn05549_c), EC 3.6.3.17
   H2O [cytosol] + ATP [cytosol] + Thyminose [extracellular] -> ADP [cytosol] + Phosphate [cytosol] + H+ [cytosol] + Thyminose [cytosol]
   Genes: (1291742_._4_._peg_._424 or 1291742_._4_._peg_._426) and (1291742_._4_._peg_._427 or 1291742_._4_._peg_._428) and 1291742_._4_._peg_._430

45. L-lactate reversible transport via proton symport (rxn05602_c)
   H+ [extracellular] + L-Lactate [extracellular] <-> H+ [cytosol] + L-Lactate [cytosol]
   Genes: 1291742_._4_._peg_._3171 or 1291742_._4_._peg_._3172

46. Isethionate transport via ABC system (rxn05594_c)
   H2O [cytosol] + ATP [cytosol] + Isethionate [extracellular] -> ADP [cytosol] + Phosphate [cytosol] + H+ [cytosol] + Isethionate [cytosol]
   Genes: 1291742_._4_._peg_._2842 or 1291742_._4_._peg_._2843

47. butanesulfonate transport via ABC system (rxn05512_c)
   H2O [cytosol] + ATP [cytosol] + butanesulfonate [extracellular] -> ADP [cytosol] + Phosphate [cytosol] + H+ [cytosol] + butanesulfonate [cytosol]
   Genes: 1291742_._4_._peg_._2842 or 1291742_._4_._peg_._2843

48. L-lysine reversible transport via proton symport (rxn09674_c)
   L-Lysine [extracellular] + H+ [extracellular] <-> L-Lysine [cytosol] + H+ [cytosol]
   Genes: 1291742_._4_._peg_._500

49. Glycine betaine transport via ABC system (rxn05181_c), EC 3.A.1.12.-
   H2O [cytosol] + ATP [cytosol] + BET [extracellular] -> ADP [cytosol] + Phosphate [cytosol] + H+ [cytosol] + BET [cytosol]
   Genes: ((1291742_._4_._peg_._1468 or 1291742_._4_._peg_._1469 or 1291742_._4_._peg_._3242 or 1291742_._4_._peg_._3243) and (1291742_._4_._peg_._1470 or 1291742_._4_._peg_._3242 or 1291742_._4_._peg_._3243) and 1291742_._4_._peg_._1471) or 1291742_._4_._peg_._1471

50. ATP phosphohydrolase (ferric-ion-transporting) (rxn05195_c), EC 3.6.3.30, 7.2.2.e
   H2O [cytosol] + ATP [cytosol] + fe3 [extracellular] -> ADP [cytosol] + Phosphate [cytosol] + H+ [cytosol] + fe3 [cytosol]

51. Proton sodium antiport (rxn05209_c)
   H+ [cytosol] + Na+ [extracellular] <-> H+ [extracellular] + Na+ [cytosol]
   Genes: 1291742_._4_._peg_._1473 or (1291742_._4_._peg_._155 or 1291742_._4_._peg_._297 or 1291742_._4_._peg_._298 or 1291742_._4_._peg_._3271) or (1291742_._4_._peg_._155 or 1291742_._4_._peg_._297 or 1291742_._4_._peg_._298 or 1291742_._4_._peg_._3271)

52. manganese transport in via proton symport (rxn05618_c), EC 2.A.55.-.-
   Mn2+ [extracellular] + H+ [extracellular] -> Mn2+ [cytosol] + H+ [cytosol]
   Genes: 1291742_._4_._peg_._1055 or 1291742_._4_._peg_._3169 or 1291742_._4_._peg_._3170 or 1291742_._4_._peg_._478 or 1291742_._4_._peg_._479 or 1291742_._4_._peg_._480

53. cobalt transport in/out via permease (no H+) (rxn10474_c)
   Co2+ [cytosol] <-> Co2+ [extracellular]
   Genes: 1291742_._4_._peg_._1306 or 1291742_._4_._peg_._273

54. arsenobetaine transport in via ABC system (rxn05504_c)
   H2O [cytosol] + ATP [cytosol] + ARSENOBETAINE [extracellular] -> ADP [cytosol] + Phosphate [cytosol] + H+ [cytosol] + ARSENOBETAINE [cytosol]
   Genes: (1291742_._4_._peg_._1468 or 1291742_._4_._peg_._1469 or 1291742_._4_._peg_._3242 or 1291742_._4_._peg_._3243) and (1291742_._4_._peg_._1470 or 1291742_._4_._peg_._3242 or 1291742_._4_._peg_._3243) and 1291742_._4_._peg_._1471

55. L-methionine S-oxide transport via ABC system (rxn05613_c)
   H2O [cytosol] + ATP [cytosol] + L-Methionine S-oxide [extracellular] -> ADP [cytosol] + Phosphate [cytosol] + H+ [cytosol] + L-Methionine S-oxide [cytosol]
   Genes: (1291742_._4_._peg_._808 or 1291742_._4_._peg_._880) and (1291742_._4_._peg_._810 or 1291742_._4_._peg_._878)

56. Transport of a-ketoglutarate, extracellular (rxn05493_c), EC 2.A.1.6.-
   2-Oxoglutarate [extracellular] + H+ [extracellular] <-> 2-Oxoglutarate [cytosol] + H+ [cytosol]
   Genes: 1291742_._4_._peg_._2114

57. Mercury (Hg+2) ABC transporter (rxn10343_c)
   H2O [cytosol] + ATP [cytosol] + Hg2+ [cytosol] -> ADP [cytosol] + Phosphate [cytosol] + H+ [cytosol] + Hg2+ [extracellular]
   Genes: 1291742_._4_._peg_._105 or 1291742_._4_._peg_._106 or 1291742_._4_._peg_._107 or 1291742_._4_._peg_._2069 or 1291742_._4_._peg_._2070 or 1291742_._4_._peg_._2249 or 1291742_._4_._peg_._91 or 1291742_._4_._peg_._92

58. cysteate transport via ABC system (rxn05599_c)
   H2O [cytosol] + ATP [cytosol] + L-Cysteate [extracellular] -> ADP [cytosol] + Phosphate [cytosol] + H+ [cytosol] + L-Cysteate [cytosol]
   Genes: 1291742_._4_._peg_._2842 or 1291742_._4_._peg_._2843

59. MOPS transport via ABC system (rxn05620_c)
   H2O [cytosol] + ATP [cytosol] + MOPS [extracellular] -> ADP [cytosol] + Phosphate [cytosol] + H+ [cytosol] + MOPS [cytosol]
   Genes: 1291742_._4_._peg_._2842 or 1291742_._4_._peg_._2843

60. cytochrome oxidase bd (menaquinol-8: 2 protons) (rxn10806_c)
   0.5 O2 [cytosol] + 2 H+ [cytosol] + Menaquinol 8 [cytosol] -> H2O [cytosol] + 2 H+ [extracellular] + Menaquinone 8 [cytosol]
   Genes: (1291742_._4_._peg_._640 or 1291742_._4_._peg_._641 or 1291742_._4_._peg_._642) or 1291742_._4_._peg_._643

61. Hypoxanthine ion-coupled transport (rxn05201_c)
   H+ [extracellular] + HYXN [extracellular] <-> H+ [cytosol] + HYXN [cytosol]
   Genes: 1291742_._4_._peg_._1997

62. Crotono-betaine ABC transport (rxn05192_c)
   H2O [cytosol] + ATP [cytosol] + crotonobetaine [extracellular] -> ADP [cytosol] + Phosphate [cytosol] + H+ [cytosol] + crotonobetaine [cytosol]
   Genes: (1291742_._4_._peg_._1468 or 1291742_._4_._peg_._1469 or 1291742_._4_._peg_._3242 or 1291742_._4_._peg_._3243) and (1291742_._4_._peg_._1470 or 1291742_._4_._peg_._3242 or 1291742_._4_._peg_._3243) and 1291742_._4_._peg_._1471

63. sulfoacetate transport via ABC system (rxn05656_c)
   H2O [cytosol] + ATP [cytosol] + Sulfoacetate [extracellular] -> ADP [cytosol] + Phosphate [cytosol] + H+ [cytosol] + Sulfoacetate [cytosol]
   Genes: 1291742_._4_._peg_._2842 or 1291742_._4_._peg_._2843

64. Biotin ABC transporter (rxn05223_c)
   H2O [cytosol] + ATP [cytosol] + BIOT [extracellular] -> ADP [cytosol] + Phosphate [cytosol] + H+ [cytosol] + BIOT [cytosol]
   Genes: 1291742_._4_._peg_._219

65. O2 transport via diffusion (rxn05468_c)
   O2 [extracellular] <-> O2 [cytosol]

66. methanesulfonate transport via ABC system (rxn05621_c)
   H2O [cytosol] + ATP [cytosol] + methanesulfonate [extracellular] -> ADP [cytosol] + Phosphate [cytosol] + H+ [cytosol] + methanesulfonate [cytosol]
   Genes: 1291742_._4_._peg_._2842 or 1291742_._4_._peg_._2843

67. Uracil permease (rxn05197_c), EC 2.A.40.-.-
   H+ [extracellular] + Uracil [extracellular] <-> H+ [cytosol] + Uracil [cytosol]
   Genes: 1291742_._4_._peg_._835 or 1291742_._4_._peg_._836

68. ATP phosphohydrolase (polar-amino-acid-importing) (rxn05155_c), EC 3.6.3.21, 7.4.2.1
   H2O [cytosol] + ATP [cytosol] + L-Glutamine [extracellular] -> ADP [cytosol] + Phosphate [cytosol] + L-Glutamine [cytosol] + H+ [cytosol]
   Genes: 1291742_._4_._peg_._194

69. Potassium uptake (rxn05206_c), EC 1.A.1.-.-
   K+ [extracellular] <-> K+ [cytosol]
   Genes: 1291742_._4_._peg_._687 or 1291742_._4_._peg_._688

70. thiamine transport via ABC system (rxn05177_c), EC 7.6.2.p
   H2O [cytosol] + ATP [cytosol] + Thiamin [extracellular] -> ADP [cytosol] + Phosphate [cytosol] + H+ [cytosol] + Thiamin [cytosol]
   Genes: 1291742_._4_._peg_._294

71. CO2 transporter via diffusion (rxn05467_c)
   CO2 [extracellular] <-> CO2 [cytosol]

72. folate transport via proton simport (rxn05255_c)
   H+ [extracellular] + Folate [extracellular] -> H+ [cytosol] + Folate [cytosol]

73. L-tryptophan transport in via proton symport (rxn05663_c), EC 2.A.3.1.-
   L-Tryptophan [extracellular] + H+ [extracellular] -> L-Tryptophan [cytosol] + H+ [cytosol]

74. spermidine transport via ABC system (rxn05175_c), EC 3.6.3.31
   H2O [cytosol] + ATP [cytosol] + Spermidine [extracellular] -> ADP [cytosol] + Phosphate [cytosol] + H+ [cytosol] + Spermidine [cytosol]

75. sulfate transport in via proton symport (rxn05651_c), EC 2.A.53.-.-
   Sulfate [extracellular] + H+ [extracellular] -> Sulfate [cytosol] + H+ [cytosol]

76. ATP phosphohydrolase (polar-amino-acid-importing) (rxn05237_c), EC 3.6.3.21
   H2O [cytosol] + ATP [cytosol] + L-Cysteine [extracellular] -> ADP [cytosol] + Phosphate [cytosol] + H+ [cytosol] + L-Cysteine [cytosol]

77. ATP-dependent permease AUS1 (rxn12860_c)
   Lanosterol [extracellular] -> Lanosterol [cytosol]

78. CoA transporter (rxn10832_c)
   CoA [extracellular] -> CoA [cytosol]

79. Octadecanoate transport via proton symport (rxn10161_c)
   H+ [extracellular] + ocdca [extracellular] -> H+ [cytosol] + ocdca [cytosol]

80. TYRt6 (rxn05301_c), EC 2.A.3.1.-
   H+ [extracellular] + L-Tyrosine [extracellular] -> H+ [cytosol] + L-Tyrosine [cytosol]

81. nonpolar-amino-acid-transporting ATPase (rxn05161_c), EC 3.6.3.22
   H2O [cytosol] + ATP [cytosol] + L-Leucine [extracellular] -> ADP [cytosol] + Phosphate [cytosol] + H+ [cytosol] + L-Leucine [cytosol]

82. oxidized glutathione irreversible uniport (rxn09677_c)
   Oxidized glutathione [extracellular] -> Oxidized glutathione [cytosol]

83. PHEt6 (rxn05306_c), EC 2.A.3.1.-
   L-Phenylalanine [extracellular] + H+ [extracellular] -> L-Phenylalanine [cytosol] + H+ [cytosol]

84. calcium transport in/out via proton antiporter (rxn05514_c), EC 2.A.19.-.-
   Ca2+ [extracellular] + H+ [cytosol] -> Ca2+ [cytosol] + H+ [extracellular]

85. L-valine transport in via proton symport (rxn05669_c)
   H+ [extracellular] + L-Valine [extracellular] -> H+ [cytosol] + L-Valine [cytosol]

86. Menaquinone transport (rxn12664_c)
   Menaquinone 7 [extracellular] -> Menaquinone 7 [cytosol]

87. Heme transport via ABC system (rxn05148_c)
   H2O [cytosol] + ATP [cytosol] + Heme [extracellular] -> ADP [cytosol] + Phosphate [cytosol] + Heme [cytosol] + H+ [cytosol]

88. Branched chain amino acid:H+ symporter (Isoleucine) (rxn05244_c)
   H+ [extracellular] + L-Isoleucine [extracellular] -> H+ [cytosol] + L-Isoleucine [cytosol]

89. NMN permease (rxn10181_c)
   Nicotinamide ribonucleotide [extracellular] -> Nicotinamide ribonucleotide [cytosol]

90. chlorideion transport out via diffusion (rxn10473_c)
   Cl- [extracellular] -> Cl- [cytosol]

91. Copper transport via ABC system (rxn10481_c)
   H2O [cytosol] + ATP [cytosol] + Cu2+ [extracellular] -> ADP [cytosol] + Phosphate [cytosol] + Cu2+ [cytosol] + H+ [cytosol]
   Genes: 1291742_._4_._peg_._105 or 1291742_._4_._peg_._106 or 1291742_._4_._peg_._107 or 1291742_._4_._peg_._2069 or 1291742_._4_._peg_._2070 or 1291742_._4_._peg_._2249 or 1291742_._4_._peg_._91 or 1291742_._4_._peg_._92

92. Copper-transporting ATPase (rxn05528_c), EC 3.6.3.-, 3.6.3.4, 3.A.3.-.-
   H2O [cytosol] + ATP [cytosol] + Cu2+ [cytosol] -> ADP [cytosol] + Phosphate [cytosol] + Cu2+ [extracellular] + H+ [cytosol]
   Genes: 1291742_._4_._peg_._105 or 1291742_._4_._peg_._106 or 1291742_._4_._peg_._107 or 1291742_._4_._peg_._2069 or 1291742_._4_._peg_._2070 or 1291742_._4_._peg_._2249 or 1291742_._4_._peg_._91 or 1291742_._4_._peg_._92

93. Mg2+-importing ATPase (rxn10571_c), EC 3.6.3.2, 7.2.2.m
   H2O [cytosol] + ATP [cytosol] + Mg [extracellular] -> ADP [cytosol] + Phosphate [cytosol] + H+ [cytosol] + Mg [cytosol]

94. magnesium transport in/out via permease (no H+) (rxn05616_c), EC 1.A.35.-.-
   Mg [cytosol] <-> Mg [extracellular]
   Genes: 1291742_._4_._peg_._1306 or 1291742_._4_._peg_._273

95. monosaccharide-transporting ATPase (rxn05160_c), EC 3.6.3.17
   H2O [cytosol] + ATP [cytosol] + D-Ribose [extracellular] -> ADP [cytosol] + Phosphate [cytosol] + H+ [cytosol] + D-Ribose [cytosol]
   Genes: (1291742_._4_._peg_._424 or 1291742_._4_._peg_._426) and (1291742_._4_._peg_._427 or 1291742_._4_._peg_._428) and 1291742_._4_._peg_._430

96. D-ribose transport out via ABC system (rxn05644_c), EC 3.A.1.2.-
   H2O [cytosol] + ATP [cytosol] + D-Ribose [cytosol] -> ADP [cytosol] + Phosphate [cytosol] + H+ [cytosol] + D-Ribose [extracellular]
   Genes: (1291742_._4_._peg_._424 or 1291742_._4_._peg_._426) and (1291742_._4_._peg_._427 or 1291742_._4_._peg_._428) and 1291742_._4_._peg_._430

Genes: 1291742_._4_._peg_._640, 1291742_._4_._peg_._641, 1291742_._4_._peg_._642, 1291742_._4_._peg_._808, 1291742_._4_._peg_._880, 1291742_._4_._peg_._810, 1291742_._4_._peg_._878, 1291742_._4_._peg_._105, 1291742_._4_._peg_._106, 1291742_._4_._peg_._107, 1291742_._4_._peg_._2069, 1291742_._4_._peg_._2070, 1291742_._4_._peg_._2249, 1291742_._4_._peg_._91, 1291742_._4_._peg_._92, 1291742_._4_._peg_._1665, 1291742_._4_._peg_._241, 1291742_._4_._peg_._242, 1291742_._4_._peg_._3584, 1291742_._4_._peg_._3361, 1291742_._4_._peg_._3362, 1291742_._4_._peg_._3363, 1291742_._4_._peg_._1200, 1291742_._4_._peg_._950, 1291742_._4_._peg_._1131, 1291742_._4_._peg_._1132, 1291742_._4_._peg_._1521, 1291742_._4_._peg_._1523, 1291742_._4_._peg_._1524, 1291742_._4_._peg_._372, 1291742_._4_._peg_._2285, 1291742_._4_._peg_._2286, 1291742_._4_._peg_._2287, 1291742_._4_._peg_._2362, 1291742_._4_._peg_._2363, 1291742_._4_._peg_._2364, 1291742_._4_._peg_._1218, 1291742_._4_._peg_._2842, 1291742_._4_._peg_._2843, 1291742_._4_._peg_._1389, 1291742_._4_._peg_._1390, 1291742_._4_._peg_._1391, 1291742_._4_._peg_._1392, 1291742_._4_._peg_._1394, 1291742_._4_._peg_._1395, 1291742_._4_._peg_._1396, 1291742_._4_._peg_._643, 1291742_._4_._peg_._1920, 1291742_._4_._peg_._2811, 1291742_._4_._peg_._3163, 1291742_._4_._peg_._180, 1291742_._4_._peg_._2014, 1291742_._4_._peg_._2015, 1291742_._4_._peg_._2050, 1291742_._4_._peg_._2051, 1291742_._4_._peg_._186, 1291742_._4_._peg_._635, 1291742_._4_._peg_._1468, 1291742_._4_._peg_._1469, 1291742_._4_._peg_._3242, 1291742_._4_._peg_._3243, 1291742_._4_._peg_._1470, 1291742_._4_._peg_._1471, 1291742_._4_._peg_._1738, 1291742_._4_._peg_._1739, 1291742_._4_._peg_._2005, 1291742_._4_._peg_._2977, 1291742_._4_._peg_._424, 1291742_._4_._peg_._426, 1291742_._4_._peg_._427, 1291742_._4_._peg_._428, 1291742_._4_._peg_._430, 1291742_._4_._peg_._3171, 1291742_._4_._peg_._3172, 1291742_._4_._peg_._500, 1291742_._4_._peg_._1473, 1291742_._4_._peg_._155, 1291742_._4_._peg_._297, 1291742_._4_._peg_._298, 1291742_._4_._peg_._3271, 1291742_._4_._peg_._1055, 1291742_._4_._peg_._3169, 1291742_._4_._peg_._3170, 1291742_._4_._peg_._478, 1291742_._4_._peg_._479, 1291742_._4_._peg_._480, 1291742_._4_._peg_._1306, 1291742_._4_._peg_._273, 1291742_._4_._peg_._2114, 1291742_._4_._peg_._1997, 1291742_._4_._peg_._219, 1291742_._4_._peg_._835, 1291742_._4_._peg_._836, 1291742_._4_._peg_._194, 1291742_._4_._peg_._687, 1291742_._4_._peg_._688, 1291742_._4_._peg_._294